One subsystem of Path2Models BMID000000142255, a genome-scale metabolic model of Helicobacter pylori (strain Cuz20): 1 reaction and 1 gene.
The model assigns no subsystems; reactions are grouped by the KEGG pathway of their KEGG reaction, so a group may be only a fragment of its pathway. Arrows are two-way because the pipeline did not curate directions.

1. ATP:D-glucose 6-phosphotransferase, EC 2.7.1.1, 2.7.1.2
   H(+) + beta-D-glucose 6-phosphate(2-) + ADP <=> ATP + D-glucopyranose  (intracellular)
   Genes: HPCU_05585

Subsystem: Butirosin and neomycin biosynthesis